adenosine nucleotides degradation II in an organism or community that the file does not name
Subsystem of output_orthofinder_from_LF82 (PaulineGHG/aucomana), a genome-scale metabolic model of an organism or community that the file does not name. It holds 5 reactions and 7 genes.

- AMP + H2O → adenosine + phosphate in the cytosol. 5'-nucleotidase yfbR, encoded by (ECIAI1_2365) or (ECIAI1_4596).
- adenosine + H+ + H2O → inosine + ammonium in the cytosol. adenosine deaminase, encoded by ECIAI1_1674.
- inosine + phosphate ⇌ hypoxanthine + α-D-ribose-1-phosphate in the cytosol. Purine nucleoside phosphorylase deoD-type, encoded by ECIAI1_4607.
- hypoxanthine + NAD+ + H2O → xanthine + NADH + H+ in the cytosol. Xanthine dehydrogenase, encoded by (ECIAI1_2986) or (ECIAI1_2988) or (ECIAI1_2987).
- xanthine + H2O + NAD+ ⇌ urate + NADH + H+ in the cytosol. Xanthine dehydrogenase, encoded by (ECIAI1_2986) or (ECIAI1_2988) or (ECIAI1_2987).